Path2Models BMID000000140451: Isoquinoline alkaloid biosynthesis
Organism: Micrococcus luteus (strain ATCC 4698 / DSM 20030 / JCM 1464 / NBRC 3333 / NCIMB 9278 / NCTC 2665 / VKM Ac-2230)
2 reactions and 3 genes.
The model assigns no subsystems; reactions are grouped by the KEGG pathway of their KEGG reaction, so a group may be only a fragment of its pathway. Arrows are two-way because the pipeline did not curate directions.

reaction | equation | compartment | EC | gene rule | PMID
L-tyrosine:2-oxoglutarate aminotransferase | 2-oxoglutarate + L-tyrosine zwitterion <=> 3-(4-hydroxyphenyl)pyruvate + L-glutamate | intracellular | 2.6.1.1, 2.6.1.5, 2.6.1.57, 2.6.1.9 | Mlut_07350 or Mlut_20100 or MetaCyc_GHH6_1994_MONOMER | -
L-Tyrosine:oxygen oxidoreductase (deaminating) | H(+) + H2O + dioxygen + L-tyrosine zwitterion <=> H(+) + NH4(+) + 3-(4-hydroxyphenyl)pyruvate + hydrogen peroxide | intracellular | 1.4.3.2 | Mlut_07350 or Mlut_20100 | -

Genes: Mlut_07350, Mlut_20100, MetaCyc_GHH6_1994_MONOMER